One subsystem of 487.517 (emmamglass/PATHGENN), a genome-scale metabolic model of Neisseria meningitidis: 9 reactions and 12 genes.
The model file names no subsystems; reactions are grouped by the subsystem or pathway that their identifiers have in BiGG, VMH, KEGG or MetaCyc, so a group may be only a fragment of its pathway.
Identifiers like nma:NMA1023 are KEGG genes, often of other species, which seem to stand in for this genome's matching genes.

1. Phosphoribosyladenosine Triphosphate:Pyrophosphate Phosphoribosyltransferase, EC 2.4.2.17
   ATP + PRPP => PPi + H+ + Phosphoribosyl-ATP  (cytosol)
   Genes: nma:NMA1023 or nme:NMB1579

2. Phosphoribosyl-Atp Pyrophosphatase, EC 3.6.1.31
   Phosphoribosyl-ATP + H2O => PPi + 2 H+ + Phosphoribosyl-AMP  (cytosol)
   Genes: vff:VITFI_CDS0187 or nmw:NMAA_0456

3. 1-(5-phospho-D-ribosyl)-AMP 1,6-hydrolase, EC 3.5.4.19
   Phosphoribosyl-AMP + H2O <=> phosphoribosylformiminoaicar-phosphate  (cytosol)
   Genes: nma:NMA0837 or vff:VITFI_CDS0187

4. 1-(5-Phosphoribosyl)-5-[(5-Phosphoribosylamino)Methylideneamino]Imidazole-4-Carboxamide Ketol-Isomerase, EC 5.3.1.16
   phosphoribosylformiminoaicar-phosphate <=> phosphoribulosylformimino-AICAR-phosphate  (cytosol)
   Genes: nmw:NMAA_0479

5. GLUTAMIDOTRANS-RXN, EC 2.4.2.-, 4.1.3.-, 4.3.2.10
   phosphoribulosylformimino-AICAR-phosphate + L-Glutamine => D-erythro-imidazol-glycerol-phosphate + L-Glutamate + H+ + AICAR  (cytosol)
   Genes: nmw:NMAA_0480 or nmz:NMBNZ0533_0671 or rsy:RSUY_05230

6. 5-Amino-2-oxopentanoate:2-oxoglutarate aminotransferase, EC 2.6.1.9
   L-Glutamate + imidazole acetol-phosphate <=> L-histidinol-phosphate + 2-Oxoglutarate  (cytosol)
   Genes: nmw:NMAA_1263

7. D-erythro-1-(Imidazol-4-yl)glycerol 3-phosphate hydro-lyase, EC 4.2.1.19
   D-erythro-imidazol-glycerol-phosphate => imidazole acetol-phosphate + H2O  (cytosol)
   Genes: nmp:NMBB_1813

8. Histidinol dehydrogenase, EC 1.1.1.23
   L-Histidinol + NAD <=> NADH + H+ + L-Histidinal  (cytosol)
   Genes: nme:NMB1581

9. Histidinal dehydrogenase, EC 1.1.1.23
   L-Histidinal + H2O + NAD <=> L-Histidine + NADH + 2 H+  (cytosol)
   Genes: nme:NMB1581

Subsystem: Histidine metabolism